28080.85 (emmamglass/PATHGENN): Chlorocyclohexane and chlorobenzene degradation
Organism: Campylobacter upsaliensis
5 reactions and 2 genes.
The model file names no subsystems; reactions are grouped by the subsystem or pathway that their identifiers have in BiGG, VMH, KEGG or MetaCyc, so a group may be only a fragment of its pathway.
Identifiers like xba:C7S18_18470 are KEGG genes, often of other species, which seem to stand in for this genome's matching genes.

reaction | equation | compartment | EC | gene rule | PMID
rxn38509_c: 4-carboxymethylenebut-2-en-4-olide lactonohydrolase | trans-4-Carboxymethylenebut-2-en-4-olide + H2O <-> Maleylacetate + H+ | cytosol | 3.1.1.45 | xba:C7S18_18470 or lgl:AO203_08880 | -
rxn38059_c: 4-Carboxymethylenebut-2-en-4-olide lactonohydrolase | 4-Carboxymethylenebut-2-en-4-olide + H2O <-> H+ + Maleylacetate | cytosol | 3.1.1.45 | xba:C7S18_18470 or lgl:AO203_08880 | -
rxn04650_c: 4-carboxymethylenebut-2-en-4-olide lactonohydrolase | 2,5-Dichloro-carboxymethylenebut-2-en-4-olide + H2O -> 2,5-Dichloro-4-oxohex-2-enedioate + H+ | cytosol | 3.1.1.45 | xba:C7S18_18470 or lgl:AO203_08880 | -
rxn15998_c: 2,3,5-trichlorodienelactone lactonohydrolase | 2,3,5-Trichlorodienelactone + H2O -> 2,3,5-Trichloromaleylacetate + H+ | cytosol | 3.1.1.45 | xba:C7S18_18470 or lgl:AO203_08880 | -
rxn03800_c: Protoanemonin lactonohydrolase | Protoanemonin + H2O <-> cis-Acetylacrylate + H+ | cytosol | 3.1.1.45 | xba:C7S18_18470 or lgl:AO203_08880 | -